One subsystem of AGORA2 Pantoea agglomerans 299R, a genome-scale metabolic model of Pantoea agglomerans 299R, version 2.01: 9 reactions and 10 genes.
Reactions are grouped by the subsystem they have in other AGORA2 strains.

reaction | equation | compartment | EC | gene rule | PMID
(S)-3-Hydroxybutanoyl-coa[c] 3-epimerase | (S)-3-hydroxybutanoyl-CoA(4-) <-> (R)-3-hydroxybutanoyl-CoA(4-) | cytoplasm | 5.1.2.3 | F385_RS17800 or F385_RS05470 | -
acetolactate decarboxylase | (S)-2-Acetolactate + H+ -> (R)-Acetoin + CO2 | cytoplasm | 4.1.1.5 | F385_RS07455 | -
acetoin dehydrogenase complex | (R)-Acetoin + CoA + NAD+ <-> Acetaldehyde + Acetyl-CoA + H+ + NADH | cytoplasm | 2.3.1.190 | - | -
R R butanediol dehydrogenase | R R 2 3 Butanediol + NAD+ <-> (R)-Acetoin + H+ + NADH | cytoplasm | 1.1.1.4 | F385_RS07465 | -
acyl-CoA dehydrogenase (butanoyl-CoA) | crotonoyl-CoA(4-) + H+ + NADH <-> Butanoyl-CoA + NAD+ | cytoplasm | 1.3.8.1 | F385_RS08935 | -
(R)-3-Hydroxybutanoate:NAD+ oxidoreductase | (R)-3-hydroxybutyrate + NAD+ <-> Acetoacetate + H+ + NADH | cytoplasm | 1.1.1.30 | F385_RS06895 | -
malate decarboxylating oxidoreductase (decarboxylating) | D-Malate + NAD+ -> CO2 + NADH + Pyruvate | cytoplasm | 1.1.1.83 | F385_RS20970 and F385_RS20970 | -
succinate-semialdehyde dehydrogenase (NAD), reversible | H2O + NAD+ + Succinic semialdehyde <-> 2 H+ + NADH + Succinate | cytoplasm | 1.2.1.16, 1.2.1.24 | F385_RS05010 or F385_RS21455 | -
succinate-semialdehyde dehydrogenase (NADP), reversible | H2O + NADP+ + Succinic semialdehyde <-> 2 H+ + NADPH + Succinate | cytoplasm | 1.2.1.16 | F385_RS21455 or F385_RS05010 or F385_RS14730 | -

Subsystem: Butanoate metabolism